Path2Models BMID000000140881: Citrate cycle (TCA cycle)
Organism: Ilyobacter polytropus (strain DSM 2926 / CuHBu1)
23 reactions and 69 genes.
The model assigns no subsystems; reactions are grouped by the KEGG pathway of their KEGG reaction, so a group may be only a fragment of its pathway. Arrows are two-way because the pipeline did not curate directions.

reaction | equation | compartment | EC | gene rule | PMID
MNXR30609_i: isocitrate hydro-lyase (cis-aconitate-forming) | H2O + cis-aconitate(3-) <=> isocitrate(3-) | intracellular | 4.2.1.3 | Ilyop_0224 or Ilyop_2099 | -
MNXR31728_i: Isocitrate:NAD+ oxidoreductase (decarboxylating) | NAD(+) + isocitrate(3-) <=> NADH(2-) + CO(2) + 2-oxoglutarate | intracellular | 1.1.1.286, 1.1.1.41 | Ilyop_0225 or Ilyop_2086 or Ilyop_2096 | -
MNXR3972_i: 2-oxoglutarate:ferredoxin oxidoreductase (decarboxylating) | 2 H(+) + CO(2) + 2 reduced ferredoxin + succinyl-CoA(5-) <=> CoA + 2 oxidized ferredoxin + 2-oxoglutarate | intracellular | 1.2.7.3 | Ilyop_0024 or Ilyop_0025 or Ilyop_0026 or Ilyop_0027 or Ilyop_0086 or Ilyop_0087 or Ilyop_0088 or Ilyop_1097 or Ilyop_1098 or Ilyop_1099 or Ilyop_1100 or Ilyop_2716 or Ilyop_2717 or Ilyop_2718 or Ilyop_2719 or Ilyop_1890 | -
MNXR59171_i: R00621 | 2 H(+) + 2-oxoglutarate + Thiamine diphosphate <=> CO(2) + 3-Carboxy-1-hydroxypropyl-ThPP | intracellular | 1.2.4.2 | Ilyop_0024 or Ilyop_0025 or Ilyop_0026 or Ilyop_0027 or Ilyop_0086 or Ilyop_0087 or Ilyop_0088 or Ilyop_1097 or Ilyop_1098 or Ilyop_1099 or Ilyop_1100 or Ilyop_1890 or Ilyop_2716 or Ilyop_2717 or Ilyop_2718 or Ilyop_2719 | -
MNXR59473_i: R03316 | [Dihydrolipoyllysine-residue succinyltransferase] S-succinyldihydrolipoyllysine + Thiamine diphosphate <=> 3-Carboxy-1-hydroxypropyl-ThPP + Enzyme N6-(lipoyl)lysine | intracellular | 1.2.4.2 | Ilyop_0024 or Ilyop_0025 or Ilyop_0026 or Ilyop_0027 or Ilyop_0086 or Ilyop_0087 or Ilyop_0088 or Ilyop_1097 or Ilyop_1098 or Ilyop_1099 or Ilyop_1100 or Ilyop_1890 or Ilyop_2716 or Ilyop_2717 or Ilyop_2718 or Ilyop_2719 | -
MNXR59470_i: R03270 | H(+) + [Dihydrolipoyllysine-residue acetyltransferase] S-acetyldihydrolipoyllysine + Thiamine diphosphate <=> 2-Hydroxyethyl-ThPP + Enzyme N6-(lipoyl)lysine | intracellular | 1.2.4.1 | Ilyop_1887 or Ilyop_1888 or Ilyop_1889 or Ilyop_1890 or Ilyop_0104 or Ilyop_0105 or Ilyop_0106 or Ilyop_0107 | -
MNXR59103_i: pyruvate:thiamin diphosphate acetaldehydetransferase (decarboxylating) | H(+) + H(+) + pyruvate + Thiamine diphosphate <=> CO(2) + 2-Hydroxyethyl-ThPP | intracellular | 1.2.4.1, 2.2.1.6, 4.1.1.1 | Ilyop_1887 or Ilyop_1888 or Ilyop_2483 or Ilyop_2484 or Ilyop_1889 or Ilyop_1890 or Ilyop_0104 or Ilyop_0105 or Ilyop_0106 or Ilyop_0107 or MetaCyc_GJ9I_1951_MONOMER or MetaCyc_GJ9I_1952_MONOMER | -
MNXR4383_i: ATP:oxaloacetate carboxy-lyase (transphosphorylating;phosphoenolpyruvate-forming) | CO(2) + ADP + phosphoenolpyruvate <=> ATP + oxaloacetate | intracellular | 4.1.1.49 | Ilyop_1571 | -
MNXR1298_i: acetyl-CoA:oxaloacetate C-acetyltransferase (thioester-hydrolysing) | H2O + acetyl-CoA(4-) + oxaloacetate <=> H(+) + CoA + citrate | intracellular | 2.3.3.1, 2.3.3.3, 4.1.3.7 | Ilyop_2803 or Ilyop_0295 or Ilyop_0296 or Ilyop_0297 or Ilyop_0557 or Ilyop_0558 or Ilyop_0559 or MetaCyc_GJ9I_2912_MONOMER | -
MNXR443_i: citrate hydro-lyase (cis-aconitate-forming) | H2O + cis-aconitate(3-) <=> citrate | intracellular | 4.2.1.3, 4.2.1.4 | Ilyop_0224 or Ilyop_2099 or MetaCyc_GJ9I_2174_MONOMER | -
MNXR389_i: acetyl-CoA:oxaloacetate C-acetyltransferase [(pro-S)-carboxymethyl-forming, ADP-phosphorylating] | CoA + citrate + ATP <=> acetyl-CoA(4-) + oxaloacetate + ADP + phosphate | intracellular | 2.3.3.8, 4.1.3.6 | Ilyop_2803 or Ilyop_0295 or Ilyop_0296 or Ilyop_0297 or Ilyop_0557 or Ilyop_0558 or Ilyop_0559 | -
MNXR15075_i: acetyl-CoA:enzyme N6-(dihydrolipoyl)lysine S-acetyltransferase | dihydrolipoylprotein + acetyl-CoA(4-) <=> CoA + [Dihydrolipoyllysine-residue acetyltransferase] S-acetyldihydrolipoyllysine | intracellular | 2.3.1.12 | Ilyop_1889 or Ilyop_1887 or Ilyop_1888 or Ilyop_1890 or Ilyop_0104 or Ilyop_0105 or Ilyop_0106 or Ilyop_0107 | -
MNXR56605_i: pyruvate:ferredoxin 2-oxidoreductase (CoA-acetylating) | H(+) + CO(2) + reduced ferredoxin + acetyl-CoA(4-) <=> CoA + oxidized ferredoxin + pyruvate | intracellular | 1.2.7.-, 1.2.7.1 | Ilyop_0104 or Ilyop_0105 or Ilyop_0106 or Ilyop_0107 or Ilyop_0053 or Ilyop_0060 or Ilyop_0152 or Ilyop_1887 or Ilyop_1888 or Ilyop_1889 or Ilyop_1890 or Ilyop_2179 or Ilyop_0543 or MetaCyc_GJ9I_112_MONOMER or MetaCyc_GJ9I_561_MONOMER or MetaCyc_GJ9I_111_MONOMER or MetaCyc_GJ9I_113_MONOMER | -
MNXR4112_i: Pyruvate:carbon-dioxide ligase (ADP-forming) | pyruvate + ATP + bicarbonate <=> H(+) + oxaloacetate + ADP + phosphate | intracellular | 6.4.1.1 | Ilyop_2503 or Ilyop_0294 or Ilyop_0300 or Ilyop_0826 or Ilyop_2089 or Ilyop_2723 or MetaCyc_GJ9I_2592_MONOMER or MetaCyc_GJ9I_311_MONOMER or MetaCyc_GJ9I_846_MONOMER | -
MNXR55831_i: GTP:oxaloacetate carboxy-lyase (adding GTP;phosphoenolpyruvate-forming) | H(+) + oxaloacetate + GTP <=> CO(2) + GDP(2-) + phosphoenolpyruvate | intracellular | 4.1.1.32 | Ilyop_1571 | -
MNXR57656_i: ITP:oxaloacetate carboxy-lyase (adding ITP; phosphoenolpyruvate-forming) | H(+) + CO(2) + phosphoenolpyruvate + IDP <=> ITP(3-) + oxaloacetate | intracellular | 4.1.1.32, 4.1.1.49 | Ilyop_1571 | -
MNXR3464_i: (S)-malate:NAD+ oxidoreductase | H(+) + NADH(2-) + oxaloacetate <=> NAD(+) + (S)-malate | intracellular | 1.1.1.299, 1.1.1.37, 1.1.1.38 | - | -
MNXR2338_i: (S)-malate hydro-lyase (fumarate-forming) | H2O + fumarate(2-) <=> (S)-malate | intracellular | 4.2.1.2 | Ilyop_2025 or Ilyop_2026 or MetaCyc_GJ9I_2099_MONOMER or MetaCyc_GJ9I_2656_MONOMER or MetaCyc_GJ9I_472_MONOMER | -
MNXR60456_i: enzyme N6-(dihydrolipoyl)lysine:NAD+ oxidoreductase | H(+) + NADH(2-) + Enzyme N6-(lipoyl)lysine <=> dihydrolipoylprotein + NAD(+) | intracellular | 1.8.1.4 | Ilyop_1890 or Ilyop_0024 or Ilyop_0025 or Ilyop_0026 or Ilyop_0027 or Ilyop_0086 or Ilyop_0087 or Ilyop_0088 or Ilyop_1097 or Ilyop_1098 or Ilyop_1099 or Ilyop_1100 or Ilyop_2716 or Ilyop_2717 or Ilyop_2718 or Ilyop_2719 or Ilyop_1887 or Ilyop_1888 or Ilyop_1889 or Ilyop_0104 or Ilyop_0105 or Ilyop_0106 or Ilyop_0107 | -
MNXR15076_i: succinyl-CoA:enzyme N6-(dihydrolipoyl)lysine S-succinyltransferase | dihydrolipoylprotein + succinyl-CoA(5-) <=> CoA + [Dihydrolipoyllysine-residue succinyltransferase] S-succinyldihydrolipoyllysine | intracellular | 2.3.1.61 | Ilyop_0024 or Ilyop_0025 or Ilyop_0026 or Ilyop_0027 or Ilyop_0086 or Ilyop_0087 or Ilyop_0088 or Ilyop_1097 or Ilyop_1098 or Ilyop_1099 or Ilyop_1100 or Ilyop_1890 or Ilyop_2716 or Ilyop_2717 or Ilyop_2718 or Ilyop_2719 | -
MNXR5404_i: oxalosuccinate carboxy-lyase (2-oxoglutarate-forming) | H(+) + oxalatosuccinate(3-) <=> CO(2) + 2-oxoglutarate | intracellular | 1.1.1.41, 1.1.1.42, 4.1.1.- | Ilyop_0225 or Ilyop_2086 or Ilyop_2096 or MetaCyc_GJ9I_2161_MONOMER or MetaCyc_GJ9I_2171_MONOMER | -
MNXR35657_i: Isocitrate:NADP+ oxidoreductase | H(+) + oxalatosuccinate(3-) + NADPH <=> NADP(+) + isocitrate(3-) | intracellular | 1.1.1.42 | Ilyop_0225 or Ilyop_2086 or Ilyop_2096 | -
MNXR35686_i: Succinate:ubiquinone oxidoreductase | succinate(2-) + Ubiquinone <=> Ubiquinol + fumarate(2-) | intracellular | 1.3.5.1 | Ilyop_1577 or Ilyop_2558 | -

Genes: Ilyop_1887, Ilyop_1888, Ilyop_2483, Ilyop_2484, Ilyop_1889, Ilyop_1890, Ilyop_0104, Ilyop_0105, Ilyop_0106, Ilyop_0107, MetaCyc_GJ9I_1951_MONOMER, MetaCyc_GJ9I_1952_MONOMER, Ilyop_0024, Ilyop_0025, Ilyop_0026, Ilyop_0027, Ilyop_0086, Ilyop_0087, Ilyop_0088, Ilyop_1097, Ilyop_1098, Ilyop_1099, Ilyop_1100, Ilyop_2716, Ilyop_2717, Ilyop_2718, Ilyop_2719, Ilyop_1571, Ilyop_0053, Ilyop_0060, Ilyop_0152, Ilyop_2179, Ilyop_0543, MetaCyc_GJ9I_112_MONOMER, MetaCyc_GJ9I_561_MONOMER, MetaCyc_GJ9I_111_MONOMER, MetaCyc_GJ9I_113_MONOMER, Ilyop_0225, Ilyop_2086, Ilyop_2096, Ilyop_2025, Ilyop_2026, MetaCyc_GJ9I_2099_MONOMER, MetaCyc_GJ9I_2656_MONOMER, MetaCyc_GJ9I_472_MONOMER, Ilyop_0224, Ilyop_2099, MetaCyc_GJ9I_2174_MONOMER, Ilyop_2803, Ilyop_0295, Ilyop_0296, Ilyop_0297, Ilyop_0557, Ilyop_0558, Ilyop_0559, MetaCyc_GJ9I_2912_MONOMER, Ilyop_2503, Ilyop_0294, Ilyop_0300, Ilyop_0826, Ilyop_2089, Ilyop_2723, MetaCyc_GJ9I_2592_MONOMER, MetaCyc_GJ9I_311_MONOMER, MetaCyc_GJ9I_846_MONOMER, Ilyop_1577, Ilyop_2558, MetaCyc_GJ9I_2161_MONOMER, MetaCyc_GJ9I_2171_MONOMER